Monobactam biosynthesis - Escherichia coli O150:H5 SE15 (commensal)
KEGG pathway ese00261
Organism: Escherichia coli O150:H5 SE15 (commensal) (Prokaryotes > Bacteria > Enterobacteria > Escherichia)
Projected from a reference pathway through KEGG orthologs, so not all of it need apply to this organism.
Class: Metabolism > Biosynthesis of other secondary metabolites

[Reactions]
- L-Aspartate => 4-Phospho-L-aspartate. ATP + L-Aspartate <=> ADP + 4-Phospho-L-aspartate (R00480, EC 2.7.2.4). Catalysed by aspartate kinase: ECSF_3881; bifunctional aspartokinase / homoserine dehydrogenase 1: ECSF_0002; bifunctional aspartokinase / homoserine dehydrogenase 2: ECSF_3800.
- Sulfate => Adenylyl sulfate. ATP + Sulfate <=> Diphosphate + Adenylyl sulfate (R00529, EC 2.7.7.4). Catalysed by sulfate adenylyltransferase subunit 1: ECSF_2547; sulfate adenylyltransferase subunit 2: ECSF_2548.
- Pyruvate + L-Aspartate 4-semialdehyde => (2S,4S)-4-Hydroxy-2,3,4,5-tetrahydrodipicolinate. L-Aspartate 4-semialdehyde + Pyruvate <=> (2S,4S)-4-Hydroxy-2,3,4,5-tetrahydrodipicolinate + H2O (R10147, EC 4.3.3.7). Catalysed by 4-hydroxy-tetrahydrodipicolinate synthase: ECSF_0072, ECSF_0613, ECSF_2331.
- (2S,4S)-4-Hydroxy-2,3,4,5-tetrahydrodipicolinate => 2,3,4,5-Tetrahydrodipicolinate. 2,3,4,5-Tetrahydrodipicolinate + NAD+ + H2O <=> (2S,4S)-4-Hydroxy-2,3,4,5-tetrahydrodipicolinate + NADH + H+ (R04198, EC 1.17.1.8). Catalysed by 4-hydroxy-tetrahydrodipicolinate reductase: ECSF_0033.
- (2S,4S)-4-Hydroxy-2,3,4,5-tetrahydrodipicolinate => 2,3,4,5-Tetrahydrodipicolinate. 2,3,4,5-Tetrahydrodipicolinate + NADP+ + H2O <=> (2S,4S)-4-Hydroxy-2,3,4,5-tetrahydrodipicolinate + NADPH + H+ (R04199, EC 1.17.1.8). Catalysed by 4-hydroxy-tetrahydrodipicolinate reductase: ECSF_0033.

[Other genes on the map]
- ECSF_3254: aspartate-semialdehyde dehydrogenase [K00133; EC 1.2.1.11]
